Starch and sucrose metabolism in an organism or community that the file does not name
Subsystem of SRR9205638.asm1 (Gibbons-Lab/2021_microbiome_course_data), a genome-scale metabolic model of an organism or community that the file does not name. It holds 10 reactions and 11 genes.
The model file names no subsystems; reactions are grouped by the subsystem or pathway that their identifiers have in BiGG, VMH, KEGG or MetaCyc, so a group may be only a fragment of its pathway.

reaction | equation | compartment | EC | gene rule | PMID
BGLA: Beta-glucosidase | Cellobiose + H2O ⇌ 2 D-Glucose | cytosol | 3.2.1.21, 3.2.1.74 | k141_42_68 or k141_61_109 | -
MAL6PG: Maltose 6  phosphate glucosidase | H2O + Maltose 6'-phosphate ⇌ D-Glucose 6-phosphate + D-Glucose | cytosol | 3.2.1.122 | - | -
BGLK: Beta-glucoside kinase | ATP + Cellobiose + H2O → ADP + D-Glucose 6-phosphate + D-Glucose + H+ | cytosol | - | k141_34_118 | -
MAK: RXN-12960 | ATP + Maltose ⇌ ADP + H+ + Alpha-maltose 1-phosphate | cytosol | - | k141_43_71 | -
MALTT: Maltosyltransferase  4 units specific | 2 Alpha-maltose 1-phosphate → Glycogen 4 units linear glucan + 2 Phosphate | cytosol | - | - | -
GLBRAN3: 1 4 alpha glucan branching enzyme  glyg4n   bglyg4n | Glycogen 4 units linear glucan → Branching glycogen 4 units | cytosol | - | - | -
GLDBRAN3: Glycogen debranching enzyme  bglyg4n   glyg4n | Branching glycogen 4 units → Glycogen 4 units linear glucan | cytosol | - | k141_19_424 | -
ISOAML: Isoamylase | Branching glycogen 4 units + H2O → Maltotetraose | cytosol | - | k141_19_424 | -
MALT: Alpha glucosidase | H2O + Maltose → 2 D-Glucose | cytosol | 3.2.1.20 | k141_19_138 or k141_43_63 or k141_43_71 or k141_43_72 or k141_43_73 or k141_58_100 | -
PEPA: MNXR86162 | Maltose + Phosphate → H2O + Maltose 6'-phosphate | cytosol | - | k141_59_43 | -